bin7.mdl (vicru93/Community-scale-metabolic-modelling-in-AD): Transport
Organism: an organism or community that the file does not name
29 reactions and 29 genes.
The model file names no subsystems; reactions are grouped by the subsystem or pathway that their identifiers have in BiGG, VMH, KEGG or MetaCyc, so a group may be only a fragment of its pathway.

- H2O [cytosol] + ATP [cytosol] + Pb [cytosol] → ADP [cytosol] + Phosphate [cytosol] + H+ [cytosol] + Pb [extracellular space]. Lead (Pb+2) ABC transporter, encoded by bin7.fa_assembly.RAST.CDS.583 and bin7.fa_assembly.RAST.CDS.515 and bin7.fa_assembly.RAST.CDS.701 and bin7.fa_assembly.RAST.CDS.1043 and bin7.fa_assembly.RAST.CDS.811.
- H2O [cytosol] + ATP [cytosol] + Cu2+ [extracellular space] → ADP [cytosol] + Phosphate [cytosol] + Cu2+ [cytosol] + H+ [cytosol]. Copper transport via ABC system, encoded by bin7.fa_assembly.RAST.CDS.583 and bin7.fa_assembly.RAST.CDS.515 and bin7.fa_assembly.RAST.CDS.701 and bin7.fa_assembly.RAST.CDS.1043 and bin7.fa_assembly.RAST.CDS.811.
- H+ [extracellular space] + chromate [cytosol] ⇌ H+ [cytosol] + chromate [extracellular space]. chromate transport out via proton antiport (EC 2.A.51.-.-), encoded by bin7.fa_assembly.RAST.CDS.453 and bin7.fa_assembly.RAST.CDS.453_mRNA and bin7.fa_assembly.RAST.CDS.454 and bin7.fa_assembly.RAST.CDS.454_mRNA.
- H2O [cytosol] + ATP [cytosol] + Spermidine [extracellular space] → ADP [cytosol] + Phosphate [cytosol] + H+ [cytosol] + Spermidine [cytosol]. spermidine transport via ABC system (EC 3.6.3.31), encoded by bin7.fa_assembly.RAST.CDS.524_mRNA and bin7.fa_assembly.RAST.CDS.522 and bin7.fa_assembly.RAST.CDS.523_mRNA and bin7.fa_assembly.RAST.CDS.521_mRNA and bin7.fa_assembly.RAST.CDS.524 and bin7.fa_assembly.RAST.CDS.522_mRNA and bin7.fa_assembly.RAST.CDS.521 and bin7.fa_assembly.RAST.CDS.523.
- H2O [cytosol] + ATP [cytosol] + Gly-Cys [extracellular space] → ADP [cytosol] + Phosphate [cytosol] + H+ [cytosol] + Gly-Cys [cytosol]. Gly-Cys ABC transporters (EC 3.A.1.5.-), encoded by bin7.fa_assembly.RAST.CDS.117 and bin7.fa_assembly.RAST.CDS.116.
- H+ [extracellular space] + Riboflavin [extracellular space] ⇌ H+ [cytosol] + Riboflavin [cytosol]. riboflavin transport in via proton symport, encoded by bin7.fa_assembly.RAST.CDS.630 and bin7.fa_assembly.RAST.CDS.630_mRNA.
- H2O [cytosol] + ATP [cytosol] + D-Glucose [extracellular space] → ADP [cytosol] + Phosphate [cytosol] + D-Glucose [cytosol] + H+ [cytosol]. D-Glucose-ABC transport (EC 7.5.2.-), encoded by bin7.fa_assembly.RAST.CDS.1017_mRNA and bin7.fa_assembly.RAST.CDS.1017.
- H2O [cytosol] + ATP [cytosol] + Maltohexaose [extracellular space] → ADP [cytosol] + Phosphate [cytosol] + H+ [cytosol] + Maltohexaose [cytosol]. maltohexaose transport via ABC system (periplasm), encoded by bin7.fa_assembly.RAST.CDS.139 and bin7.fa_assembly.RAST.CDS.139_mRNA.
- Zn2+ [extracellular space] + H+ [extracellular space] ⇌ Zn2+ [cytosol] + H+ [cytosol]. Zn2+:proton symport, encoded by bin7.fa_assembly.RAST.CDS.657 and bin7.fa_assembly.RAST.CDS.657_mRNA.
- H+ [extracellular space] + Tetrathionate [extracellular space] ⇌ H+ [cytosol] + Tetrathionate [cytosol]. Tetrathionate transport in via proton symport, no gene assigned.
- H2O [cytosol] + ATP [cytosol] + fe3 [extracellular space] → ADP [cytosol] + Phosphate [cytosol] + H+ [cytosol] + fe3 [cytosol]. ATP phosphohydrolase (ferric-ion-transporting) (EC 3.6.3.30), no gene assigned.
- n-Butanol [cytosol] ⇌ n-Butanol [extracellular space]. TrnRxn_cpd03662, no gene assigned.
- H+ [extracellular space] + D-Lactate [extracellular space] ⇌ H+ [cytosol] + D-Lactate [cytosol]. D-lactate transport via proton symport (periplasm), no gene assigned.
- D-Glucose [extracellular space] + Phosphoenolpyruvate [cytosol] → Pyruvate [cytosol] + D-glucose-6-phosphate [cytosol]. D-glucose transport via PEP:Pyr PTS, no gene assigned.
- Fumarate [cytosol] + H+ [cytosol] → H+ [extracellular space] + Fumarate [extracellular space]. Transport of dicarboxylates, extracellular (EC 2.A.56.-.-), no gene assigned.
- H+ [extracellular space] + 4-Hydroxybenzoate [extracellular space] → 4-Hydroxybenzoate [cytosol] + H+ [cytosol]. 4-Hydroxybenzoate transport via proton symport, no gene assigned.
- AMP [extracellular space] + H+ [extracellular space] → AMP [cytosol] + H+ [cytosol]. AMP transport in/out via proton symport, no gene assigned.
- H+ [cytosol] + 5-Methylthio-D-ribose [cytosol] → H+ [extracellular space] + 5-Methylthio-D-ribose [extracellular space]. 5-Methylthio-D-ribose transport in/out via proton symport, no gene assigned.
- GSH [extracellular space] + H+ [extracellular space] → GSH [cytosol] + H+ [cytosol]. Glutathione transport via proton symport, no gene assigned.
- H+ [cytosol] + Mg [extracellular space] → H+ [extracellular space] + Mg [cytosol]. magnesium transport out via proton antiporter, no gene assigned.
- H2O [cytosol] + ATP [cytosol] + L-Methionine [extracellular space] → ADP [cytosol] + Phosphate [cytosol] + L-Methionine [cytosol] + H+ [cytosol]. nonpolar-amino-acid-transporting ATPase (EC 3.6.3.22), no gene assigned.
- H+ [extracellular space] + Chorismate [extracellular space] → H+ [cytosol] + Chorismate [cytosol]. chorismate transport in/out via proton symport, no gene assigned.
- H2O [cytosol] + ATP [cytosol] + Sulfate [extracellular space] → ADP [cytosol] + Phosphate [cytosol] + Sulfate [cytosol] + H+ [cytosol]. sulfate-transporting ATPase (EC 3.6.3.25), no gene assigned.
- H+ [extracellular space] + BET [extracellular space] → H+ [cytosol] + BET [cytosol]. Glycine betaine transport via proton symport, reversible (EC 2.A.1.6.-), no gene assigned.
- H+ [extracellular space] + L-Homoserine [extracellular space] → H+ [cytosol] + L-Homoserine [cytosol]. L-Homoserine transport in via proton symport, no gene assigned.
- H+ [extracellular space] + Folate [extracellular space] → H+ [cytosol] + Folate [cytosol]. folate transport via proton simport, no gene assigned.
- H2O [cytosol] + ATP [cytosol] + L-Glutamine [extracellular space] → ADP [cytosol] + Phosphate [cytosol] + L-Glutamine [cytosol] + H+ [cytosol]. ATP phosphohydrolase (polar-amino-acid-importing) (EC 7.4.2.1, 3.6.3.21), no gene assigned.
- H2O [cytosol] + ATP [cytosol] + Ca2+ [cytosol] → ADP [cytosol] + Phosphate [cytosol] + Ca2+ [extracellular space] + H+ [cytosol]. calcium efflux  via ABC system (EC 3.6.3.-, 3.6.3.8), encoded by bin7.fa_assembly.RAST.CDS.251 and bin7.fa_assembly.RAST.CDS.251_mRNA.
- Ca2+ [extracellular space] + H+ [cytosol] → Ca2+ [cytosol] + H+ [extracellular space]. calcium transport in/out via proton antiporter (EC 2.A.19.-.-), no gene assigned.

Genes: bin7.fa_assembly.RAST.CDS.583, bin7.fa_assembly.RAST.CDS.515, bin7.fa_assembly.RAST.CDS.701, bin7.fa_assembly.RAST.CDS.1043, bin7.fa_assembly.RAST.CDS.811, bin7.fa_assembly.RAST.CDS.251, bin7.fa_assembly.RAST.CDS.251_mRNA, bin7.fa_assembly.RAST.CDS.453, bin7.fa_assembly.RAST.CDS.453_mRNA, bin7.fa_assembly.RAST.CDS.454, bin7.fa_assembly.RAST.CDS.454_mRNA, bin7.fa_assembly.RAST.CDS.524_mRNA, bin7.fa_assembly.RAST.CDS.522, bin7.fa_assembly.RAST.CDS.523_mRNA, bin7.fa_assembly.RAST.CDS.521_mRNA, bin7.fa_assembly.RAST.CDS.524, bin7.fa_assembly.RAST.CDS.522_mRNA, bin7.fa_assembly.RAST.CDS.521, bin7.fa_assembly.RAST.CDS.523, bin7.fa_assembly.RAST.CDS.117, bin7.fa_assembly.RAST.CDS.116, bin7.fa_assembly.RAST.CDS.630, bin7.fa_assembly.RAST.CDS.630_mRNA, bin7.fa_assembly.RAST.CDS.1017_mRNA, bin7.fa_assembly.RAST.CDS.1017, bin7.fa_assembly.RAST.CDS.139, bin7.fa_assembly.RAST.CDS.139_mRNA, bin7.fa_assembly.RAST.CDS.657, bin7.fa_assembly.RAST.CDS.657_mRNA